Valine, leucine and isoleucine biosynthesis in Christensenella hongkongensis
Subsystem of 270498.27 (emmamglass/ProbioticsAndWomensHealth), a genome-scale metabolic model of Christensenella hongkongensis. It holds 16 reactions and 10 genes.
The model file names no subsystems; reactions are grouped by the subsystem or pathway that their identifiers have in BiGG, VMH, KEGG or MetaCyc, so a group may be only a fragment of its pathway.
The model names genes by KEGG entries, such as cmiu:B1H56_08530. These are probably homologs, not this organism's own genes.

reaction | equation | compartment | EC | gene rule | PMID
rxn30334_c: (S)-2-acetolactate pyruvate-lyase (carboxylating) | 2 Pyruvate + H+ -> CO2 + (2S)-2-hydroxy-2-methyl-3-oxobutanoate | cytosol | 2.2.1.6, 4.1.3.18 | cmiu:B1H56_08530 or mcb:Mycch_1840 or cmiu:B1H56_08535 | -
rxn35351_c: (R)-2,3-Dihydroxy-3-methylbutanoate:NADP+ oxidoreductase (isomerizing) | NADPH + H+ + (2S)-2-hydroxy-2-methyl-3-oxobutanoate <-> NADP + (2R)-2,3-dihydroxy-3-methylbutanoate | cytosol | 1.1.1.86 | cmiu:B1H56_08525 | -
rxn35527_c: (R)-2,3-Dihydroxy-3-methylbutanoate hydro-lyase | (2R)-2,3-dihydroxy-3-methylbutanoate -> H2O + 3-Methyl-2-oxobutanoate | cytosol | 4.2.1.9 | cmiu:B1H56_08520 | -
rxn30151_c: 2-Isopropylmalate Synthase | 3-Methyl-2-oxobutanoate + H2O + Acetyl-CoA -> 2-Isopropylmalate + CoA + H+ | cytosol | 2.3.3.13, 4.1.3.12 | cmiu:B1H56_08515 or cmiu:B1H56_08510 | -
rxn27543_c: Isopropylmalate Isomerase | 2-Isopropylmalate <-> H2O + 2-Isopropylmaleate | cytosol | 4.2.1.33 | cmiu:B1H56_08500 or cmiu:B1H56_08505 | -
rxn33015_c: Isopropylmalate Isomerase | 3-Isopropylmalate <-> 2-Isopropylmaleate + H2O | cytosol | 4.2.1.33 | cmiu:B1H56_08500 or cmiu:B1H56_08505 | -
rxn32500_c: (S)-2-Acetolactate methylmutase | (2S)-2-hydroxy-2-methyl-3-oxobutanoate <-> 2-Oxo-3-hydroxyisovalerate | cytosol | 1.1.1.86, 5.4.99.3 | cmiu:B1H56_08525 | -
rxn31783_c: (R)-2,3-Dihydroxy-3-methylbutanoate:NADP+ oxidoreductase | NADP + 2,3-Dihydroxy-isovalerate <-> NADPH + H+ + 2-Oxo-3-hydroxyisovalerate | cytosol | 1.1.1.86 | cmiu:B1H56_08525 | -
rxn37956_c: (2R,3S)-3-isopropylmalate:NAD+ oxidoreductase | 3-Isopropylmalate + NAD <-> 2-isopropyl-3-oxosuccinate + NADH + H+ | cytosol | 1.1.1.85 | cmiu:B1H56_00770 | -
rxn32196_c: (R)-2-Methylmalate Hydro-Lyase | D-Citramalate <-> H2O + Citraconate | cytosol | 4.2.1.35 | cmiu:B1H56_08500 or cmiu:B1H56_08505 | -
rxn33387_c: 2-methylmaleate hydratase | Citraconate + H2O <-> D-erythro-3-Methylmalate | cytosol | - | cmiu:B1H56_08500 or cmiu:B1H56_08505 | -
rxn32091_c: (2R,3S)-3-methylmalate:NAD+ oxidoreductase | D-erythro-3-Methylmalate + NAD -> NADH + CO2 + 2-Oxobutyrate | cytosol | 1.1.1.85 | cmiu:B1H56_00770 | -
rxn27667_c: Acetolactate Synthase | Pyruvate + H+ + 2-Oxobutyrate <-> CO2 + 2-Aceto-2-hydroxybutanoate | cytosol | 2.2.1.6 | cmiu:B1H56_08530 or mcb:Mycch_1840 or cmiu:B1H56_08535 | -
rxn32798_c: (S)-2-Aceto-2-hydroxybutanoate:NADP+ oxidoreductase (isomerizing) | 2-Aceto-2-hydroxybutanoate <-> (R)-3-Hydroxy-3-methyl-2-oxopentanoate | cytosol | 1.1.1.86, 5.4.99.3 | cmiu:B1H56_08525 | -
rxn31982_c: (R)-2,3-Dihydroxy-3-methylpentanoate:NADP+ oxidoreductase | NADP + 2,3-Dihydroxy-3-methylvalerate <-> NADPH + H+ + (R)-3-Hydroxy-3-methyl-2-oxopentanoate | cytosol | 1.1.1.86 | cmiu:B1H56_08525 | -
rxn27818_c: Dihydroxy-Acid Dehydratase | 2,3-Dihydroxy-3-methylvalerate -> H2O + 3MOP | cytosol | 4.2.1.9 | cmiu:B1H56_08520 | -

Genes: cmiu:B1H56_08515, cmiu:B1H56_08510, cmiu:B1H56_08530, mcb:Mycch_1840, cmiu:B1H56_08535, cmiu:B1H56_00770, cmiu:B1H56_08500, cmiu:B1H56_08505, cmiu:B1H56_08520, cmiu:B1H56_08525